bin17.mdl (vicru93/Community-scale-metabolic-modelling-in-AD): Glycolysis / Gluconeogenesis
Organism: an organism or community that the file does not name
14 reactions and 39 genes.
The model file names no subsystems; reactions are grouped by the subsystem or pathway that their identifiers have in BiGG, VMH, KEGG or MetaCyc, so a group may be only a fragment of its pathway.

- NAD + Phosphate + Glyceraldehyde3-phosphate ⇌ NADH + H+ + 1,3-Bisphospho-D-glycerate in the cytosol. D-Glyceraldehyde-3-phosphate:NAD+ oxidoreductase(phosphorylating) (EC 1.2.1.12, 1.2.1.59), encoded by bin17.fa_assembly.RAST.CDS.1899_mRNA and bin17.fa_assembly.RAST.CDS.1899.
- ATP + 3-Phosphoglycerate ⇌ ADP + 1,3-Bisphospho-D-glycerate in the cytosol. ATP:3-phospho-D-glycerate 1-phosphotransferase (EC 2.7.2.3), encoded by bin17.fa_assembly.RAST.CDS.1900_mRNA and bin17.fa_assembly.RAST.CDS.1900.
- Oxaloacetate + GTP → CO2 + GDP + Phosphoenolpyruvate in the cytosol. GTP:oxaloacetate carboxy-lyase (adding GTP;phosphoenolpyruvate-forming) (EC 4.1.1.32), encoded by bin17.fa_assembly.RAST.CDS.1181 and bin17.fa_assembly.RAST.CDS.1181_mRNA.
- ADP + Phosphoenolpyruvate + H+ → ATP + Pyruvate in the cytosol. ATP:pyruvate 2-O-phosphotransferase (EC 2.7.1.40), encoded by bin17.fa_assembly.RAST.CDS.1755_mRNA and bin17.fa_assembly.RAST.CDS.1755.
- NAD + L-Lactate ⇌ NADH + Pyruvate + H+ in the cytosol. (S)-Lactate:NAD+ oxidoreductase (EC 1.1.1.27), encoded by bin17.fa_assembly.RAST.CDS.1747 and bin17.fa_assembly.RAST.CDS.1747_mRNA.
- CoA + Pyruvate + 2 Oxidizedferredoxin → CO2 + Acetyl-CoA + H+ + 2 Reducedferredoxin in the cytosol. pyruvate:ferredoxin 2-oxidoreductase (CoA-acetylating) (EC 1.2.7.-, 1.2.7.1), encoded by (bin17.fa_assembly.RAST.CDS.1860 and bin17.fa_assembly.RAST.CDS.1857 and bin17.fa_assembly.RAST.CDS.1859_mRNA and bin17.fa_assembly.RAST.CDS.1857_mRNA and bin17.fa_assembly.RAST.CDS.1859 and bin17.fa_assembly.RAST.CDS.1860_mRNA) or (bin17.fa_assembly.RAST.CDS.1013 and bin17.fa_assembly.RAST.CDS.1143) or (bin17.fa_assembly.RAST.CDS.1012 and bin17.fa_assembly.RAST.CDS.1144) or (bin17.fa_assembly.RAST.CDS.1145 and bin17.fa_assembly.RAST.CDS.1011).
- Pyruvate + TPP + H+ → 2-Hydroxyethyl-ThPP + CO2 in the cytosol. pyruvate:thiamin diphosphate acetaldehydetransferase (decarboxylating) (EC 2.2.1.6, 4.1.1.1, 1.2.4.1), no gene assigned.
- 2-Phospho-D-glycerate ⇌ H2O + Phosphoenolpyruvate in the cytosol. 2-phospho-D-glycerate hydro-lyase (phosphoenolpyruvate-forming) (EC 4.2.1.11), encoded by bin17.fa_assembly.RAST.CDS.1947_mRNA and bin17.fa_assembly.RAST.CDS.1903_mRNA and bin17.fa_assembly.RAST.CDS.1903 and bin17.fa_assembly.RAST.CDS.1947.
- Glyceraldehyde3-phosphate ⇌ Glycerone-phosphate in the cytosol. D-glyceraldehyde-3-phosphate aldose-ketose-isomerase (EC 5.3.1.1), encoded by bin17.fa_assembly.RAST.CDS.1901 and bin17.fa_assembly.RAST.CDS.1901_mRNA.
- ADPglucose + glycogen(n-1) ⇌ ADP + Glycogen in the cytosol. glycogen synthase (ADPGlc) (EC 2.4.1.21), encoded by bin17.fa_assembly.RAST.CDS.1434_mRNA and bin17.fa_assembly.RAST.CDS.1434.
- CoA + S-Acetyldihydrolipoamide → Acetyl-CoA + Dihydrolipoamide in the cytosol. acetyl-CoA:enzyme N6-(dihydrolipoyl)lysine S-acetyltransferase (EC 2.3.1.12), encoded by bin17.fa_assembly.RAST.CDS.1252_mRNA and bin17.fa_assembly.RAST.CDS.1252.
- 2-Phospho-D-glycerate ⇌ 3-Phosphoglycerate in the cytosol. 2-Phospho-D-glycerate 2,3-phosphomutase (EC 5.4.2.11, 5.4.2.12, 5.4.2.1), encoded by bin17.fa_assembly.RAST.CDS.1902_mRNA and bin17.fa_assembly.RAST.CDS.1902.
- NAD + Ethanol ⇌ NADH + H+ + Acetaldehyde in the cytosol. Ethanol:NAD+ oxidoreductase (EC 1.1.1.71, 1.1.1.1), encoded by bin17.fa_assembly.RAST.CDS.2238_mRNA and bin17.fa_assembly.RAST.CDS.1238 and bin17.fa_assembly.RAST.CDS.2238.
- D-glucose-6-phosphate ⇌ D-fructose-6-phosphate in the cytosol. D-glucose-6-phosphate aldose-ketose-isomerase (EC 5.3.1.9), encoded by bin17.fa_assembly.RAST.CDS.1200_mRNA and bin17.fa_assembly.RAST.CDS.1200.

Genes: bin17.fa_assembly.RAST.CDS.1755_mRNA, bin17.fa_assembly.RAST.CDS.1755, bin17.fa_assembly.RAST.CDS.1899_mRNA, bin17.fa_assembly.RAST.CDS.1899, bin17.fa_assembly.RAST.CDS.1181, bin17.fa_assembly.RAST.CDS.1181_mRNA, bin17.fa_assembly.RAST.CDS.1747, bin17.fa_assembly.RAST.CDS.1747_mRNA, bin17.fa_assembly.RAST.CDS.1901, bin17.fa_assembly.RAST.CDS.1901_mRNA, bin17.fa_assembly.RAST.CDS.1434_mRNA, bin17.fa_assembly.RAST.CDS.1434, bin17.fa_assembly.RAST.CDS.1252_mRNA, bin17.fa_assembly.RAST.CDS.1252, bin17.fa_assembly.RAST.CDS.1900_mRNA, bin17.fa_assembly.RAST.CDS.1900, bin17.fa_assembly.RAST.CDS.1902_mRNA, bin17.fa_assembly.RAST.CDS.1902, bin17.fa_assembly.RAST.CDS.2238_mRNA, bin17.fa_assembly.RAST.CDS.1238, bin17.fa_assembly.RAST.CDS.2238, bin17.fa_assembly.RAST.CDS.1947_mRNA, bin17.fa_assembly.RAST.CDS.1903_mRNA, bin17.fa_assembly.RAST.CDS.1903, bin17.fa_assembly.RAST.CDS.1947, bin17.fa_assembly.RAST.CDS.1200_mRNA, bin17.fa_assembly.RAST.CDS.1200, bin17.fa_assembly.RAST.CDS.1860, bin17.fa_assembly.RAST.CDS.1857, bin17.fa_assembly.RAST.CDS.1859_mRNA, bin17.fa_assembly.RAST.CDS.1857_mRNA, bin17.fa_assembly.RAST.CDS.1859, bin17.fa_assembly.RAST.CDS.1860_mRNA, bin17.fa_assembly.RAST.CDS.1013, bin17.fa_assembly.RAST.CDS.1143, bin17.fa_assembly.RAST.CDS.1012, bin17.fa_assembly.RAST.CDS.1144, bin17.fa_assembly.RAST.CDS.1145, bin17.fa_assembly.RAST.CDS.1011